Transport, extracellular in Bifidobacterium thermophilum RBL67
Subsystem of EMBL GEMs Bifidobacterium thermophilum RBL67, a genome-scale metabolic model of Bifidobacterium thermophilum RBL67. It holds 26 reactions and 16 genes.
The model file names no subsystems; reactions are grouped by the subsystem or pathway that their identifiers have in BiGG, VMH, KEGG or MetaCyc, so a group may be only a fragment of its pathway.

1. Acetaldehyde reversible transport (ACALDt)
   Acetaldehyde [extracellular space] ⇌ Acetaldehyde [cytosol]
   Genes: none (spontaneous)

2. Acetate reversible transport via proton symport (ACt2r)
   Acetate [extracellular space] + H+ [extracellular space] ⇌ Acetate [cytosol] + H+ [cytosol]

3. L alanine reversible transport via proton symport (ALAt2r)
   L-Alanine [extracellular space] + H+ [extracellular space] ⇌ L-Alanine [cytosol] + H+ [cytosol]
   Genes: WP_015449674.1

4. D arabinose reversible transport (ARAB_Dt)
   D Arabinose [extracellular space] ⇌ D Arabinose [cytosol]

5. L arganine reversible transport via proton symport (ARGt2r)
   L-Arginine [extracellular space] + H+ [extracellular space] → L-Arginine [cytosol] + H+ [cytosol]
   Genes: WP_015450755.1

6. Benzoate transport (diffusion) (BZt)
   Benzoate [extracellular space] ⇌ Benzoate [cytosol]
   Genes: none (spontaneous)

7. CO2 transporter via diffusion (CO2t)
   CO2 [extracellular space] ⇌ CO2 [cytosol]
   Genes: none (spontaneous)

8. Ethanolamine transport via diffusion  extracellular (ETHAt)
   Ethanolamine [extracellular space] ⇌ Ethanolamine [cytosol]

9. D-glucose transport in via proton symport (GLCt2)
   D-Glucose [extracellular space] + H+ [extracellular space] → D-Glucose [cytosol] + H+ [cytosol]
   Genes: WP_015450174.1 or WP_081602263.1

10. Glycolate transport via proton symport, reversible (GLYCLTt2r)
   Glycolate [extracellular space] + H+ [extracellular space] ⇌ Glycolate [cytosol] + H+ [cytosol]

11. Glycerol transport via channel (GLYCt)
   Glycerol [cytosol] ⇌ Glycerol [extracellular space]
   Genes: CQR48_RS08055 [WP_015451149_1]

12. Glycine reversible transport via proton symport (GLYt2r)
   Glycine [extracellular space] + H+ [extracellular space] ⇌ Glycine [cytosol] + H+ [cytosol]
   Genes: WP_015449674.1

13. Guanine reversible transport via proton symport (GUAt2r)
   Guanine [extracellular space] + H+ [extracellular space] → Guanine [cytosol] + H+ [cytosol]
   Genes: WP_015451004.1

14. H2O transport via diffusion (H2Ot)
   H2O [extracellular space] ⇌ H2O [cytosol]
   Genes: WP_015450570.1 (can also be spontaneous)

15. H2St
   Hydrogen sulfide [extracellular space] ⇌ Hydrogen sulfide [cytosol]
   Genes: none (spontaneous)

16. Hypoxanthine reversible transport via proton symport (HXANt2r)
   H+ [extracellular space] + Hypoxanthine [extracellular space] → H+ [cytosol] + Hypoxanthine [cytosol]
   Genes: WP_015451004.1

17. Potassium reversible transport  via proton symport (Kt2r)
   H+ [extracellular space] + Potassium [extracellular space] → H+ [cytosol] + Potassium [cytosol]
   Genes: WP_015451172.1 or WP_026650649.1

18. Lactose transport via proton symport (LCTSt)
   H+ [extracellular space] + Lactose [extracellular space] ⇌ H+ [cytosol] + Lactose [cytosol]

19. Sodium proton antiporter  HNA is 11 (NAt3_1)
   Sodium [cytosol] + H+ [extracellular space] → H+ [cytosol] + Sodium [extracellular space]
   Genes: WP_015449659.1 or WP_015451333.1

20. Ammonia reversible transport (NH4t)
   Ammonium [extracellular space] ⇌ Ammonium [cytosol]
   Genes: WP_015449730.1 or WP_015449731.1 (can also be spontaneous)

21. O2 transport  diffusion (O2t)
   O2 [extracellular space] ⇌ O2 [cytosol]
   Genes: none (spontaneous)

22. Pantothenate sodium symporter (PNTOt4)
   Sodium [extracellular space] + (R)-Pantothenate [extracellular space] ⇌ Sodium [cytosol] + (R)-Pantothenate [cytosol]
   Genes: WP_015450911.1

23. L proline reversible transport via proton symport (PROt2r)
   H+ [extracellular space] + L-Proline [extracellular space] ⇌ H+ [cytosol] + L-Proline [cytosol]
   Genes: WP_015449657.1 or WP_015450817.1

24. Na+/Proline-L symporter (PROt4)
   Sodium [extracellular space] + L-Proline [extracellular space] → Sodium [cytosol] + L-Proline [cytosol]
   Genes: WP_015450817.1

25. Spermidine transport out via proton antiport (SPMDt3)
   Spermidine [cytosol] + H+ [extracellular space] → H+ [cytosol] + Spermidine [extracellular space]

26. Succinate transport via proton symport (SUCCt2r)
   H+ [extracellular space] + Succinate [extracellular space] ⇌ H+ [cytosol] + Succinate [cytosol]